One subsystem of HOP92 (SysBioChalmers/EnzymeConstrained_humanModels), a genome-scale metabolic model of Homo sapiens: 61 reactions and 5 genes.

1. HMR_0154, EC 3.1.2.2
   H2O + propanoyl-CoA -> CoA + H+ + propanoate  (cytosol)
   Genes: ACOT7 or ACOT2 or ACOT9 or ACOT1
   Evidence: PMID 11013297

2. HMR_0189, EC 3.1.2.2
   H2O + lauroyl-CoA -> CoA + H+ + lauric acid  (cytosol)
   Genes: ACOT7 or ACOT2 or ACOT1

3. Palmitoyl Coenzyme A Hydrolase, EC 3.1.2.2
   H2O + tridecanoyl-CoA -> CoA + H+ + tridecylic acid  (cytosol)
   Genes: ACOT7 or ACOT2 or ACOT1

4. HMR_0197, EC 3.1.2.2
   H2O + myristoyl-CoA -> CoA + H+ + myristic acid  (cytosol)
   Genes: ACOT7 or ACOT2 or ACOT1

5. Palmitoyl Coenzyme A Hydrolase, EC 3.1.2.2
   (9E)-tetradecenoyl-CoA + H2O -> (9E)-tetradecenoic acid + CoA + H+  (cytosol)
   Genes: ACOT7 or ACOT2 or ACOT1

6. Palmitoyl Coenzyme A Hydrolase, EC 3.1.2.2
   (7Z)-tetradecenoyl-CoA + H2O -> (7Z)-tetradecenoic acid + CoA + H+  (cytosol)
   Genes: ACOT7 or ACOT2 or ACOT1

7. Palmitoyl Coenzyme A Hydrolase, EC 3.1.2.2
   5-tetradecenoyl-CoA + H2O -> CoA + H+ + physeteric acid  (cytosol)
   Genes: ACOT7 or ACOT2 or ACOT1

8. Palmitoyl Coenzyme A Hydrolase, EC 3.1.2.2
   H2O + pentadecanoyl-CoA -> CoA + H+ + pentadecylic acid  (cytosol)
   Genes: ACOT7 or ACOT2 or ACOT1

9. HMR_0223, EC 3.1.2.2
   H2O + palmitoyl-CoA -> CoA + H+ + palmitate  (cytosol)
   Genes: ACOT7 or ACOT2 or ACOT1

10. HMR_0230, EC 3.1.2.2
   H2O + palmitoleoyl-CoA -> CoA + H+ + palmitolate  (cytosol)
   Genes: ACOT7 or ACOT2 or ACOT1

11. Palmitoyl Coenzyme A Hydrolase, EC 3.1.2.2
   7-hexadecenoyl-CoA + H2O -> 7-palmitoleic acid + CoA + H+  (cytosol)
   Genes: ACOT7 or ACOT2 or ACOT1

12. Palmitoyl Coenzyme A Hydrolase, EC 3.1.2.2
   H2O + heptadecanoyl-CoA -> CoA + H+ + margaric acid  (cytosol)
   Genes: ACOT7 or ACOT2 or ACOT1

13. Palmitoyl Coenzyme A Hydrolase, EC 3.1.2.2
   (10Z)-heptadecenoyl-CoA + H2O -> (10Z)-heptadecenoic acid + CoA + H+  (cytosol)
   Genes: ACOT7 or ACOT2 or ACOT1

14. Palmitoyl Coenzyme A Hydrolase, EC 3.1.2.2
   9-heptadecenoyl-CoA + H2O -> 9-heptadecylenic acid + CoA + H+  (cytosol)
   Genes: ACOT7 or ACOT2 or ACOT1

15. HMR_0250, EC 3.1.2.2
   H2O + stearoyl-CoA -> CoA + H+ + stearate  (cytosol)
   Genes: ACOT7 or ACOT2 or ACOT1
   Evidence: PMID 10092594, 9153233, 16103133, 16940157, 10578051

16. Palmitoyl Coenzyme A Hydrolase, EC 3.1.2.2
   (13Z)-octadecenoyl-CoA + H2O -> (13Z)-octadecenoic acid + CoA + H+  (cytosol)
   Genes: ACOT7 or ACOT2 or ACOT1

17. Palmitoyl Coenzyme A Hydrolase, EC 3.1.2.2
   cis-vaccenoyl-CoA + H2O -> cis-vaccenic acid + CoA + H+  (cytosol)
   Genes: ACOT7 or ACOT2 or ACOT1

18. HMR_0264, EC 3.1.2.2
   H2O + oleoyl-CoA -> CoA + H+ + oleate  (cytosol)
   Genes: ACOT7 or ACOT2 or ACOT1

19. Palmitoyl Coenzyme A Hydrolase, EC 3.1.2.2
   (9E)-octadecenoyl-CoA + H2O -> CoA + elaidate + H+  (cytosol)
   Genes: ACOT7 or ACOT2 or ACOT1

20. Palmitoyl Coenzyme A Hydrolase, EC 3.1.2.2
   (7Z)-octadecenoyl-CoA + H2O -> (7Z)-octadecenoic acid + CoA + H+  (cytosol)
   Genes: ACOT7 or ACOT2 or ACOT1

21. Palmitoyl Coenzyme A Hydrolase, EC 3.1.2.2
   (6Z,9Z)-octadecadienoyl-CoA + H2O -> (6Z,9Z)-octadecadienoic acid + CoA + H+  (cytosol)
   Genes: ACOT7 or ACOT2 or ACOT1

22. Palmitoyl Coenzyme A Hydrolase, EC 3.1.2.2
   H2O + nonadecanoyl-CoA -> CoA + H+ + nonadecylic acid  (cytosol)
   Genes: ACOT7 or ACOT2 or ACOT1

23. HMR_0284, EC 3.1.2.2
   eicosanoyl-CoA + H2O -> CoA + eicosanoate + H+  (cytosol)
   Genes: ACOT7 or ACOT2 or ACOT1
   Evidence: PMID 10092594, 9153233, 16103133, 16940157, 10578051

24. Palmitoyl Coenzyme A Hydrolase, EC 3.1.2.2
   (13Z)-eicosenoyl-CoA + H2O -> (13Z)-eicosenoic acid + CoA + H+  (cytosol)
   Genes: ACOT7 or ACOT2 or ACOT1

25. HMR_0294, EC 3.1.2.2
   (11Z)-eicosenoyl-CoA + H2O -> cis-gondoic acid + CoA + H+  (cytosol)
   Genes: ACOT7 or ACOT2 or ACOT1

26. Palmitoyl Coenzyme A Hydrolase, EC 3.1.2.2
   9-eicosenoyl-CoA + H2O -> 9-eicosenoic acid + CoA + H+  (cytosol)
   Genes: ACOT7 or ACOT2 or ACOT1

27. Palmitoyl Coenzyme A Hydrolase, EC 3.1.2.2
   (8Z,11Z)-eicosadienoyl-CoA + H2O -> 8,11-eicosadienoic acid + CoA + H+  (cytosol)
   Genes: ACOT7 or ACOT2 or ACOT1

28. Palmitoyl Coenzyme A Hydrolase, EC 3.1.2.2
   (5Z,8Z,11Z)-eicosatrienoyl-CoA + H2O -> CoA + H+ + mead acid  (cytosol)
   Genes: ACOT7 or ACOT2 or ACOT1

29. Palmitoyl Coenzyme A Hydrolase, EC 3.1.2.2
   H2O + heneicosanoyl-CoA -> CoA + H+ + henicosanoic acid  (cytosol)
   Genes: ACOT7 or ACOT2 or ACOT1

30. HMR_0314, EC 3.1.2.2
   docosanoyl-CoA + H2O -> behenic acid + CoA + H+  (cytosol)
   Genes: ACOT7 or ACOT2 or ACOT1
   Evidence: PMID 10092594, 9153233, 16103133, 16940157, 10578051

31. HMR_0320, EC 3.1.2.2
   (13Z)-docosenoyl-CoA + H2O -> cis-erucic acid + CoA + H+  (cytosol)
   Genes: ACOT7 or ACOT2 or ACOT1

32. Palmitoyl Coenzyme A Hydrolase, EC 3.1.2.2
   (11Z)-docosenoyl-CoA + H2O -> cis-cetoleic acid + CoA + H+  (cytosol)
   Genes: ACOT7 or ACOT2 or ACOT1

33. Palmitoyl Coenzyme A Hydrolase, EC 3.1.2.2
   H2O + tricosanoyl-CoA -> CoA + H+ + tricosanoic acid  (cytosol)
   Genes: ACOT7 or ACOT2 or ACOT1

34. HMR_0332, EC 3.1.2.2
   H2O + tetracosanoyl-CoA -> CoA + H+ + lignocerate  (cytosol)
   Genes: ACOT7 or ACOT2 or ACOT1
   Evidence: PMID 10092594, 9153233, 16103133, 16940157, 10578051

35. HMR_0338, EC 3.1.2.2
   (15Z)-tetracosenoyl-CoA + H2O -> CoA + H+ + nervonic acid  (cytosol)
   Genes: ACOT7 or ACOT2 or ACOT1

36. HMR_0342, EC 3.1.2.2
   H2O + hexacosanoyl-CoA -> cerotic acid + CoA + H+  (cytosol)
   Genes: ACOT7 or ACOT2 or ACOT1

37. Palmitoyl Coenzyme A Hydrolase, EC 3.1.2.2
   H2O + hexacosenoyl-CoA -> CoA + H+ + ximenic acid  (cytosol)
   Genes: ACOT7 or ACOT2 or ACOT1

38. HMR_0350, EC 3.1.2.2
   H2O + linolenoyl-CoA -> CoA + H+ + linolenate  (cytosol)
   Genes: ACOT7 or ACOT2 or ACOT1

39. Palmitoyl Coenzyme A Hydrolase, EC 3.1.2.2
   (6Z,9Z,12Z,15Z)-octadecatetraenoyl-CoA + H2O -> CoA + H+ + stearidonic acid  (cytosol)
   Genes: ACOT7 or ACOT2 or ACOT1

40. Palmitoyl Coenzyme A Hydrolase, EC 3.1.2.2
   (8Z,11Z,14Z,17Z)-eicosatetraenoyl-CoA + H2O -> CoA + H+ + omega-3-arachidonic acid  (cytosol)
   Genes: ACOT7 or ACOT2 or ACOT1

41. Palmitoyl Coenzyme A Hydrolase, EC 3.1.2.2
   (5Z,8Z,11Z,14Z,17Z)-eicosapentaenoyl-CoA + H2O -> CoA + EPA + H+  (cytosol)
   Genes: ACOT7 or ACOT2 or ACOT1

42. Palmitoyl Coenzyme A Hydrolase, EC 3.1.2.2
   (7Z,10Z,13Z,16Z,19Z)-docosapentaenoyl-CoA + H2O -> CoA + DPA + H+  (cytosol)
   Genes: ACOT7 or ACOT2 or ACOT1

43. Palmitoyl Coenzyme A Hydrolase, EC 3.1.2.2
   (9Z,12Z,15Z,18Z,21Z)-tetracosapentaenoyl-CoA + H2O -> (9Z,12Z,15Z,18Z,21Z)-TPA + CoA + H+  (cytosol)
   Genes: ACOT7 or ACOT2 or ACOT1

44. Palmitoyl Coenzyme A Hydrolase, EC 3.1.2.2
   (6Z,9Z,12Z,15Z,18Z,21Z)-tetracosahexaenoyl-CoA + H2O -> (6Z,9Z,12Z,15Z,18Z,21Z)-THA + CoA + H+  (cytosol)
   Genes: ACOT7 or ACOT2 or ACOT1

45. Palmitoyl Coenzyme A Hydrolase, EC 3.1.2.2
   (4Z,7Z,10Z,13Z,16Z,19Z)-docosahexaenoyl-CoA + H2O -> CoA + DHA + H+  (cytosol)
   Genes: ACOT7 or ACOT2 or ACOT1

46. Palmitoyl Coenzyme A Hydrolase, EC 3.1.2.2
   (11Z,14Z,17Z)-eicosatrienoyl-CoA + H2O -> (11Z,14Z,17Z)-eicosatrienoic acid + CoA + H+  (cytosol)
   Genes: ACOT7 or ACOT2 or ACOT1

47. Palmitoyl Coenzyme A Hydrolase, EC 3.1.2.2
   13,16,19-docosatrienoyl-CoA + H2O -> 13,16,19-docosatrienoic acid + CoA + H+  (cytosol)
   Genes: ACOT7 or ACOT2 or ACOT1

48. Palmitoyl Coenzyme A Hydrolase, EC 3.1.2.2
   10,13,16,19-docosatetraenoyl-CoA + H2O -> 10,13,16,19-docosatetraenoic acid + CoA + H+  (cytosol)
   Genes: ACOT7 or ACOT2 or ACOT1

49. Palmitoyl Coenzyme A Hydrolase, EC 3.1.2.2
   12,15,18,21-tetracosatetraenoyl-CoA + H2O -> 12,15,18,21-tetracosatetraenoic acid + CoA + H+  (cytosol)
   Genes: ACOT7 or ACOT2 or ACOT1

50. HMR_0398, EC 3.1.2.2
   H2O + linoleoyl-CoA -> CoA + H+ + linoleate  (cytosol)
   Genes: ACOT7 or ACOT2 or ACOT1

51. HMR_0402, EC 3.1.2.2
   gamma-linolenoyl-CoA + H2O -> CoA + gamma-linolenate + H+  (cytosol)
   Genes: ACOT7 or ACOT2 or ACOT1

52. Palmitoyl Coenzyme A Hydrolase, EC 3.1.2.2
   dihomo-gamma-linolenoyl-CoA + H2O -> CoA + dihomo-gamma-linolenate + H+  (cytosol)
   Genes: ACOT7 or ACOT2 or ACOT1

53. Palmitoyl Coenzyme A Hydrolase, EC 3.1.2.2
   arachidonyl-CoA + H2O -> arachidonate + CoA + H+  (cytosol)
   Genes: ACOT7 or ACOT2 or ACOT1

54. Palmitoyl Coenzyme A Hydrolase, EC 3.1.2.2
   (7Z,10Z,13Z,16Z)-docosatetraenoyl-CoA + H2O -> adrenic acid + CoA + H+  (cytosol)
   Genes: ACOT7 or ACOT2 or ACOT1

55. Palmitoyl Coenzyme A Hydrolase, EC 3.1.2.2
   (9Z,12Z,15Z,18Z)-tetracosatetraenoyl-CoA + H2O -> (9Z,12Z,15Z,18Z)-TTA + CoA + H+  (cytosol)
   Genes: ACOT7 or ACOT2 or ACOT1

56. Palmitoyl Coenzyme A Hydrolase, EC 3.1.2.2
   (6Z,9Z,12Z,15Z,18Z)-tetracosapentaenoyl-CoA + H2O -> (6Z,9Z,12Z,15Z,18Z)-TPA + CoA + H+  (cytosol)
   Genes: ACOT7 or ACOT2 or ACOT1

57. Palmitoyl Coenzyme A Hydrolase, EC 3.1.2.2
   (4Z,7Z,10Z,13Z,16Z)-docosapentaenoyl-CoA + H2O -> (4Z,7Z,10Z,13Z,16Z)-DPA + CoA + H+  (cytosol)
   Genes: ACOT7 or ACOT2 or ACOT1

58. Palmitoyl Coenzyme A Hydrolase, EC 3.1.2.2
   (11Z,14Z)-eicosadienoyl-CoA + H2O -> (11Z,14Z)-eicosadienoic acid + CoA + H+  (cytosol)
   Genes: ACOT7 or ACOT2 or ACOT1

59. Palmitoyl Coenzyme A Hydrolase, EC 3.1.2.2
   (13Z,16Z)-docosadienoyl-CoA + H2O -> (13Z,16Z)-docosadienoic acid + CoA + H+  (cytosol)
   Genes: ACOT7 or ACOT2 or ACOT1

60. Palmitoyl Coenzyme A Hydrolase, EC 3.1.2.2
   10,13,16-docosatrienoyl-CoA + H2O -> 10,13,16-docosatriynoic acid + CoA + H+  (cytosol)
   Genes: ACOT7 or ACOT2 or ACOT1

61. Choloyl Coenzyme A Hydrolase, EC 3.1.2.27
   acetyl-CoA + H2O -> acetate + CoA + H+  (peroxisome)
   Genes: ACOT8
   Evidence: PMID 10092594, 16756494

Subsystem: Acyl-CoA hydrolysis